Base excision repair - Streptomyces sp. 4F
KEGG pathway strf03410
Organism: Streptomyces sp. 4F (Prokaryotes > Bacteria > Actinomycetota > Streptomyces)
Derived from the reference map by orthology, which does not show that the pathway is active here.
Class: Genetic Information Processing > Replication and repair

Base excision repair (BER) is the predominant DNA damage repair pathway for the processing of small base lesions, derived from oxidation and alkylation damages. BER is normally defined as DNA repair initiated by lesion-specific DNA glycosylases and completed by either of the two sub-pathways: short-patch BER where only one nucleotide is replaced and long-patch BER where 2-13 nucleotides are replaced. Each sub-pathway of BER relies on the formation of protein complexes that assemble at the site of the DNA lesion and facilitate repair in a coordinated fashion. This process of complex formation appears to provide an increase in specificity and efficiency to the BER pathway, thereby facilitating the maintenance of genome integrity by preventing the accumulation of highly toxic repair intermediates.

## Genes
  ASR50_15185: endonuclease III [K10773; EC 3.2.2.-, 4.2.99.18]
  ASR50_05580: uracil-DNA glycosylase [K03648; EC 3.2.2.27]
  ASR50_06345: uracil-DNA glycosylase [K03648; EC 3.2.2.27]
  ASR50_14705: adenine glycosylase [K03575; EC 3.2.2.31]
  ASR50_08670: 3-methyladenine DNA glycosylase [K03652; EC 3.2.2.21]
  ASR50_08675: 3-methyladenine DNA glycosylase [K03652; EC 3.2.2.21]
  ASR50_25295: formamidopyrimidine-DNA glycosylase [K10563; EC 3.2.2.23, 4.2.99.18]
  ASR50_31830: DNA lyase [K10563; EC 3.2.2.23, 4.2.99.18]
  ASR50_12700: DNA glycosylase [K05522; EC 3.2.2.-, 4.2.99.18]
  ASR50_26065: DNA glycosylase [K05522; EC 3.2.2.-, 4.2.99.18]
  ASR50_28160: AraC family transcriptional regulator [K13529; EC 3.2.2.21]
  ASR50_28975: DNA-3-methyladenine glycosylase [K13529; EC 3.2.2.21]
  ASR50_23360: 3-methyladenine DNA glycosylase [K01246; EC 3.2.2.20]
  ASR50_06085: DNA glycosylase [K03649; EC 3.2.2.28]
  ASR50_09715: uracil-DNA glycosylase [K21929; EC 3.2.2.27]
  ASR50_20630: DNA polymerase [K21929; EC 3.2.2.27]
  ASR50_19415: exodeoxyribonuclease III [K01142; EC 3.1.11.2]
  ASR50_28760: exodeoxyribonuclease III [K01142; EC 3.1.11.2]
  ASR50_10315: endonuclease IV [K01151; EC 3.1.21.2]
  ASR50_09780: DNA polymerase I [K02335; EC 2.7.7.7]
  ASR50_24875: aromatic ring-opening dioxygenase LigA [K01972; EC 6.5.1.2]
